Organism: Mus musculus
Category: Metabolic

Summary:
A triglyceride (TG, triacylglycerol, TAG, or triacylglyceride) is an ester derived from glycerol and three fatty acids. Triglycerides are the main constituents of body fat in humans and other animals, as well as vegetable fat. They are also present in the blood to enable the bidirectional transference of adipose fat and blood glucose from the liver, and are a major component of human skin oils (Wikipedia). De novo biosynthesis of triglycerides is also known as the phosphatidic acid pathway, and it is mainly associated with the liver and adipose tissue. All membrane-localized enzymes are coloured dark green in the image. First, dihydroxyacetone phosphate (or glycerone phosphate) from glycolysis is used by the cytosolic enzyme glycerol-3-phosphate dehydrogenase [NAD(+)] to synthesize sn-glycerol 3-phosphate. Second, the mitochondrial outer membrane enzyme glycerol-3-phosphate acyltransferase esterifies an acyl-group to the sn-1 position of sn-glycerol 3-phosphate to form 1-acyl-sn-glycerol 3-phosphate (lysophosphatidic acid or LPA). The next three steps are localized to the endoplasmic reticulum membrane. The enzyme 1-acyl-sn-glycerol-3-phosphate acyltransferase converts LPA into phosphatidic acid (1,2-diacyl-sn-glycerol 3-phosphate) by esterifying an acyl-group to the sn-2 position of the glycerol backbone. Next, magnesium-dependent phosphatidate phosphatase catalyzes the conversion of phosphatidic acid into diacylglycerol. Last, the enzyme diacylglycerol O-acyltransferase synthesizes triacylglycerol from diacylglycerol and a fatty acyl-CoA.

Proteins:
Diacylglycerol O-acyltransferase 1 (Dgat1, Q9Z2A7); Glycerol-3-phosphate acyltransferase 1, mitochondrial (Gpam, Q61586); Phosphatidate phosphatase LPIN1 (Lpin1, Q91ZP3); 1-acyl-sn-glycerol-3-phosphate acyltransferase beta (Agpat2, Q8K3K7); Glycerol-3-phosphate dehydrogenase [NAD(+)], cytoplasmic (Gpd1, P13707)

Metabolites:
Anteisopentacosanoyl-CoA; Coenzyme A; DG(22:0/a-25:0/0:0); Dihydroxyacetone phosphate; Docosanoyl-CoA; Glycerol 3-phosphate; Hydrogen Ion; Isotridecanoyl-CoA; LPA(22:0/0:0); NAD; NADH; PA(22:0/a-25:0); Phosphate; TG(22:0/a-25:0/i-13:0); Water

Reactions and transport:
1. NADH + Dihydroxyacetone phosphate + Hydrogen Ion => NAD + Glycerol 3-phosphate; catalyst: Glycerol-3-phosphate dehydrogenase [NAD(+)], cytoplasmic (Gpd1)
2. Docosanoyl-CoA + Glycerol 3-phosphate => Coenzyme A + LPA(22:0/0:0); catalyst: Glycerol-3-phosphate acyltransferase 1, mitochondrial (Gpam)
3. Transport: LPA(22:0/0:0) [Mitochondrial Outer Membrane] => LPA(22:0/0:0) [Endoplasmic Reticulum Membrane]
4. Anteisopentacosanoyl-CoA + LPA(22:0/0:0) => Coenzyme A + PA(22:0/a-25:0); catalyst: 1-acyl-sn-glycerol-3-phosphate acyltransferase beta (Agpat2)
5. Water + PA(22:0/a-25:0) => DG(22:0/a-25:0/0:0) + Phosphate; catalyst: Phosphatidate phosphatase LPIN1 (Lpin1)
6. DG(22:0/a-25:0/0:0) + Isotridecanoyl-CoA => Coenzyme A + TG(22:0/a-25:0/i-13:0); catalyst: Diacylglycerol O-acyltransferase 1 (Dgat1)

Linked pathways:
Glycolysis via Dihydroxyacetone phosphate

Pathway: De Novo Triacylglycerol Biosynthesis TG(22:0/a-25:0/i-13:0) (SMP0102665, PW103705)